One subsystem of AGORA2 Bacillus cereus BDRD Cer4, a genome-scale metabolic model of Bacillus cereus BDRD Cer4, version 2.01: 5 reactions and 4 genes.

1. UDP-apiose:apigenin 7-O-beta-D-glucoside 2-O-beta-D-apiofuranosyltransferase
   Apigenin 7-O-beta-D-glucoside + UDP-apiose ⇌ Apigenin 7-O-[beta-D-apiosyl-(1->2)-beta-D-glucoside] + proton + UDP  (cytosol)
   Genes: BCERE0015_RS21125

2. Beta-2-1 fructan degradation, extracellular, EC 3.2.1.65
   2 Water + Kestose (2 fru, 1 glc inulin-type fructo-oligosaccharide) → 2 D-Fructose + D-glucose  (extracellular space)

3. Beta-2-1 fructan degradation, extracellular, EC 3.2.1.65
   4 Water + Kestopentaose (4 fru, 1 glc inulin-type fructo-oligosaccharide) → 4 D-Fructose + D-glucose  (extracellular space)

4. Beta-2-1 fructan degradation, extracellular, EC 3.2.1.65
   3 Water + Kestotetraose (3 fru, 1 glc inulin-type fructo-oligosaccharide) → 3 D-Fructose + D-glucose  (extracellular space)

5. sucrose hydrolyzing enzyme, EC 3.2.1.26
   Water + Sucrose → D-Fructose + D-glucose  (cytosol)
   Genes: WP_033685277.1 or WP_001044710.1 or BCERE0015_RS19325
   MetaNetX MNXR93687

Subsystem: Plant polysaccharide degradation